One subsystem of Phenylobacterium-zucineum (paromita98/RECONSTRUCTION-OF-GENOME-SCALE-METABOLIC-MODEL), a genome-scale metabolic model of Phenylobacterium zucineum: 11 reactions and 1 gene.

- ATP + CoA + Cholate → AMP + PPi + Choloyl-CoA in the cytosol. Cholate:CoA ligase (AMP-forming) (EC 6.2.1.7, 6.2.1.29), encoded by NC_011144_1_2889824_2888418. KEGG R02794; MetaNetX MNXR107728.
- ATP + CoA + Chenodiol → AMP + PPi + Chenodeoxycholoyl-CoA in the cytosol. Chenodeoxycholate:CoA ligase (AMP-forming) (EC 6.2.1.7, 6.2.1.29), encoded by NC_011144_1_2889824_2888418. KEGG R08743; MetaNetX MNXR105363.
- NAD + Lithocholate ⇌ H+ + NADH + 3-Oxo-5beta-cholanate in the cytosol. 3alpha-Hydroxy-5beta-cholanate:NAD+ oxidoreductase (EC 1.1.1.52), no gene assigned. KEGG R04139; MetaNetX MNXR108682.
- ATP + CoA + 3alpha,7alpha-Dihydroxy-5beta-cholestanate → AMP + PPi + 3alpha,7alpha-Dihydroxy-5beta-cholestanoyl-CoA in the cytosol. 3alpha,7alpha-Dihydroxy-5beta-cholestanate:CoA ligase (AMP-forming) (EC 6.2.1.7, 6.2.1.29), encoded by NC_011144_1_2889824_2888418. KEGG R04507; MetaNetX MNXR108935.
- ATP + CoA + 3alpha,7alpha,12alpha-Trihydroxy-5beta-cholestanate → AMP + PPi + 3alpha,7alpha,12alpha-Trihydroxy-5beta-cholestanoyl-CoA in the cytosol. 3alpha,7alpha,12alpha-Trihydroxy-5beta-cholestanate:CoA ligase (AMP-forming) (EC 6.2.1.7, 6.2.1.29), encoded by NC_011144_1_2889824_2888418. KEGG R04580; MetaNetX MNXR108978.
- 3 H+ + ATP + CoA + 3alpha,7alpha-Dihydroxy-5beta-cholestanate → AMP + PPi + (25R)-3alpha,7alpha-Dihydroxy-5beta-cholestanoyl-CoA in the cytosol. 3alpha,7alpha-dihydroxy-5beta-cholestanate:CoA ligase (AMP-forming) (EC 6.2.1.7, 6.2.1.29), encoded by NC_011144_1_2889824_2888418. KEGG R08738; MetaNetX MNXR112242.
- ATP + CoA + 3alpha,7alpha,12alpha-Trihydroxy-5beta-cholestanate → AMP + PPi + (25R)-3alpha,7alpha,12alpha-Trihydroxy-5beta-cholestan-26-oyl-CoA in the cytosol. 3alpha,7alpha,12alpha-trihydroxy-5beta-cholestanoate:CoA ligase(AMP-forming) (EC 6.2.1.7, 6.2.1.29), encoded by NC_011144_1_2889824_2888418. KEGG R08733; MetaNetX MNXR112239.
- 3 H+ + ATP + CoA + 3alpha,7alpha,12alpha-Trihydroxy-5beta-cholestanate → AMP + PPi + (25S)-3alpha,7alpha,12alpha-Trihydroxy-5beta-cholestan-26-oyl-CoA in the cytosol. 3alpha,7alpha,12alpha-Trihydroxy-5beta-cholestanate:CoA ligase (AMP-forming) (EC 6.2.1.7, 6.2.1.29), encoded by NC_011144_1_2889824_2888418.
- NAD + Cholate ⇌ H+ + NADH + (5beta,7alpha,12alpha)-7,12-dihydroxy-3-oxocholan-24-oate in the cytosol. 3,7,12-trioxo-5beta-cholanate dehydrogenase (EC 1.1.1.52), no gene assigned.
- NAD + Deoxycholate ⇌ H+ + NADH + (5beta,12alpha)-12-hydroxy-3-oxocholan-24-oate in the cytosol. 3alpha-hydroxycholanate dehydrogenase (NAD+) utilizing DCA, no gene assigned.
- NAD [cytosol] + Cholate [extracellular space] ⇌ H+ [cytosol] + NADH [cytosol] + (5beta,7alpha,12alpha)-7,12-dihydroxy-3-oxocholan-24-oate [extracellular space]. 3-alpha hydroxysteroid dehydrogenase, NAD+ dependent (EC 1.1.1.52), no gene assigned.

Subsystem: BAI-PWY